Metabolic pathways - Pseudescherichia vulneris (part 4 of 9)
KEGG pathway pvj01100
Organism: Pseudescherichia vulneris (Prokaryotes > Bacteria > Enterobacteria > Pseudescherichia)
Genes are placed on KEGG's reference pathway by orthology. The organism may not use every step.
Only part of this genome's gene assignments is listed here.

Adenine ribonucleotide degradation, AMP => Urate (module M00958, complete in this genome):
Step 5: Inosine <=> Hypoxanthine. Inosine + Orthophosphate <=> Hypoxanthine + alpha-D-Ribose 1-phosphate (R01863, EC 2.4.2.1). Catalysed by purine-nucleoside phosphorylase: deoD (LMA04_15410); purine-nucleoside/S-methyl-5'-thioadenosine phosphorylase / adenosine deaminase: pgeF; purine/pyrimidine-nucleoside phosphorylase: ppnP (LMA04_07710).
Step 6: Hypoxanthine <=> Xanthine. Hypoxanthine + NAD+ + H2O <=> Xanthine + NADH + H+ (R01768, EC 1.17.1.4). Catalysed by xanthine dehydrogenase YagR molybdenum-binding subunit: LMA04_00890; xanthine dehydrogenase YagS FAD-binding subunit: LMA04_00895; xanthine dehydrogenase YagT iron-sulfur-binding subunit: paoA (LMA04_00900).
Step 7: Xanthine <=> Urate. Xanthine + NAD+ + H2O <=> Urate + NADH + H+ (R02103, EC 1.17.1.4). Catalysed by xanthine dehydrogenase YagR molybdenum-binding subunit: LMA04_00890; xanthine dehydrogenase YagS FAD-binding subunit: LMA04_00895; xanthine dehydrogenase YagT iron-sulfur-binding subunit: paoA.

Ornithine biosynthesis, glutamate => ornithine (module M00028, complete in this genome):
Step 1: L-Glutamate <=> N-Acetyl-L-glutamate. Acetyl-CoA + L-Glutamate <=> CoA + N-Acetyl-L-glutamate (R00259, EC 2.3.1.1). Catalysed by amino-acid N-acetyltransferase: argA (LMA04_16320).
Step 2: N-Acetyl-L-glutamate <=> N-Acetyl-L-glutamate 5-phosphate. ATP + N-Acetyl-L-glutamate <=> ADP + N-Acetyl-L-glutamate 5-phosphate (R02649, EC 2.7.2.8). Catalysed by acetylglutamate kinase: argB (LMA04_12980).
Step 3: N-Acetyl-L-glutamate 5-phosphate <=> N-Acetyl-L-glutamate 5-semialdehyde. N-Acetyl-L-glutamate 5-semialdehyde + Orthophosphate + NADP+ <=> N-Acetyl-L-glutamate 5-phosphate + NADPH + H+ (R03443, EC 1.2.1.38). Catalysed by N-acetyl-gamma-glutamyl-phosphate reductase: argC (LMA04_12975).
Step 4: N-Acetyl-L-glutamate 5-semialdehyde <=> N-Acetylornithine. N-Acetylornithine + 2-Oxoglutarate <=> N-Acetyl-L-glutamate 5-semialdehyde + L-Glutamate (R02283, EC 2.6.1.11). Catalysed by acetylornithine/N-succinyldiaminopimelate aminotransferase: LMA04_10835.
Step 5: N-Acetylornithine <=> L-Ornithine. N-Acetylornithine + H2O <=> Acetate + L-Ornithine (R00669, EC 3.5.1.16). Catalysed by acetylornithine deacetylase: argE (LMA04_02560), argE (LMA04_12970).

Guanine ribonucleotide biosynthesis, IMP => GDP,GTP (module M00050, complete in this genome):
Step 1: IMP <=> Xanthosine 5'-phosphate. IMP + NAD+ + H2O <=> Xanthosine 5'-phosphate + NADH + H+ (R01130, EC 1.1.1.205). Catalysed by IMP dehydrogenase: guaB (LMA04_17720).
Step 2: Xanthosine 5'-phosphate <=> GMP. ATP + Xanthosine 5'-phosphate + Ammonia <=> AMP + Diphosphate + GMP (R01230, EC 6.3.5.2). Catalysed by GMP synthase (glutamine-hydrolysing): guaA (LMA04_17725). Alternatively: ATP + Xanthosine 5'-phosphate + L-Glutamine + H2O <=> AMP + Diphosphate + GMP + L-Glutamate (R01231, EC 6.3.5.2). Catalysed by GMP synthase (glutamine-hydrolysing): guaA.
Step 3: GMP <=> GDP. ATP + GMP <=> ADP + GDP (R00332, EC 2.7.4.8). Catalysed by guanylate kinase: gmk (LMA04_12010).
Step 4: GDP <=> GTP. ATP + GDP <=> ADP + GTP (R00330, EC 2.7.4.6). Catalysed by nucleoside-diphosphate kinase: ndk.

Pyrimidine ribonucleotide biosynthesis, UMP => UDP/UTP,CDP/CTP (module M00052, complete in this genome):
Step 1: UMP <=> UDP. ATP + UMP <=> ADP + UDP (R00158, EC 2.7.4.22). Catalysed by uridylate kinase: pyrH (LMA04_08240).
Step 2: UDP <=> UTP. ATP + UDP <=> ADP + UTP (R00156, EC 2.7.4.6). Catalysed by nucleoside-diphosphate kinase: ndk.
Step 3: UTP <=> CTP. ATP + UTP + Ammonia <=> ADP + Orthophosphate + CTP (R00571, EC 6.3.4.2). Catalysed by CTP synthase: pyrG (LMA04_16470). Alternatively: ATP + UTP + L-Glutamine + H2O <=> ADP + Orthophosphate + CTP + L-Glutamate (R00573, EC 6.3.4.2). Catalysed by CTP synthase: pyrG.
Step 4: CTP <=> CDP. ATP + CDP <=> ADP + CTP (R00570, EC 2.7.4.6). Catalysed by nucleoside-diphosphate kinase: ndk.

Glucuronate degradation, glucuronate => pyruvate + glyceraldehyde-3P (module M00061, complete in this genome):
Step 1: D-Glucuronate <=> D-Fructuronate (R01482, EC 5.3.1.12). Catalysed by glucuronate isomerase: uxaC (LMA04_09645).
Step 2: D-Fructuronate <=> D-Mannonate. D-Mannonate + NAD+ <=> D-Fructuronate + NADH + H+ (R02454, EC 1.1.1.57). Catalysed by fructuronate reductase: LMA04_02845.
Step 3: D-Mannonate <=> 2-Dehydro-3-deoxy-D-gluconate. D-Mannonate <=> 2-Dehydro-3-deoxy-D-gluconate + H2O (R05606, EC 4.2.1.8). Catalysed by mannonate dehydratase: uxuA (LMA04_19290); mannonate dehydratase: LMA04_02760, rspA (LMA04_02855).
Step 4: 2-Dehydro-3-deoxy-D-gluconate <=> 2-Dehydro-3-deoxy-6-phospho-D-gluconate. ATP + 2-Dehydro-3-deoxy-D-gluconate <=> ADP + 2-Dehydro-3-deoxy-6-phospho-D-gluconate (R01541, EC 2.7.1.45). Catalysed by 2-dehydro-3-deoxygluconokinase: LMA04_11465, LMA04_11660.
Step 5: 2-Dehydro-3-deoxy-6-phospho-D-gluconate <=> Pyruvate + D-Glyceraldehyde 3-phosphate. 2-Dehydro-3-deoxy-6-phospho-D-gluconate <=> D-Glyceraldehyde 3-phosphate + Pyruvate (R05605, EC 4.1.2.14). Catalysed by 2-dehydro-3-deoxyphosphogluconate aldolase / (4S)-4-hydroxy-2-oxoglutarate aldolase: kdgA (LMA04_00175).

ADP-LDmanHep biosynthesis, sedoheptulose-7P => ADP-LDmanHep (module M00064, complete in this genome):
Step 1: Sedoheptulose 7-phosphate <=> D-glycero-beta-D-manno-Heptose 7-phosphate (R05645, EC 5.3.1.28). Catalysed by D-sedoheptulose 7-phosphate isomerase: lpcA (LMA04_08005).
Step 2: D-glycero-beta-D-manno-Heptose 7-phosphate <=> D-glycero-beta-D-manno-Heptose 1,7-bisphosphate. ATP + D-glycero-beta-D-manno-Heptose 7-phosphate <=> ADP + D-glycero-beta-D-manno-Heptose 1,7-bisphosphate (R05646, EC 2.7.1.167). Catalysed by D-beta-D-heptose 7-phosphate kinase / D-beta-D-heptose 1-phosphate adenosyltransferase: hldE (LMA04_09465).
Step 3: D-glycero-beta-D-manno-Heptose 1,7-bisphosphate <=> D-glycero-beta-D-manno-Heptose 1-phosphate. D-glycero-beta-D-manno-Heptose 1,7-bisphosphate + H2O <=> D-glycero-beta-D-manno-Heptose 1-phosphate + Orthophosphate (R05647, EC 3.1.3.82). Catalysed by D-glycero-D-manno-heptose 1,7-bisphosphate phosphatase: gmhB (LMA04_08100).
Step 4: D-glycero-beta-D-manno-Heptose 1-phosphate <=> ADP-D-glycero-beta-D-manno-heptose. ATP + D-glycero-beta-D-manno-Heptose 1-phosphate <=> Diphosphate + ADP-D-glycero-beta-D-manno-heptose (R05644, EC 2.7.7.70). Catalysed by D-beta-D-heptose 7-phosphate kinase / D-beta-D-heptose 1-phosphate adenosyltransferase: hldE.
Step 5: ADP-D-glycero-beta-D-manno-heptose <=> ADP-L-glycero-beta-D-manno-heptose (R05176, EC 5.1.3.20). Catalysed by ADP-L-glycero-D-manno-heptose 6-epimerase: rfaD (LMA04_11890).

NAD biosynthesis, aspartate => quinolinate => NAD (module M00115, complete in this genome):
Step 1: L-Aspartate <=> Iminoaspartate. L-Aspartate + Oxygen <=> Iminoaspartate + Hydrogen peroxide (R00481, EC 1.4.3.16). Catalysed by L-aspartate oxidase: nadB (LMA04_17355).
Step 2: Iminoaspartate <=> Quinolinate. Quinolinate + 2 H2O + Orthophosphate <=> Iminoaspartate + Glycerone phosphate (R04292, EC 2.5.1.72). Catalysed by quinolinate synthase: nadA (LMA04_05940).
Step 3: Quinolinate <=> Nicotinate D-ribonucleotide. Nicotinate D-ribonucleotide + Diphosphate + CO2 <=> Quinolinate + 5-Phospho-alpha-D-ribose 1-diphosphate (R03348, EC 2.4.2.19). Catalysed by nicotinate-nucleotide pyrophosphorylase (carboxylating): nadC (LMA04_08525).
Step 4: Nicotinate D-ribonucleotide <=> Deamino-NAD+. ATP + Nicotinate D-ribonucleotide <=> Diphosphate + Deamino-NAD+ (R03005, EC 2.7.7.1, 2.7.7.18). Catalysed by nicotinate-nucleotide adenylyltransferase: nadD (LMA04_06395); HTH-type transcriptional regulator, transcriptional repressor of NAD biosynthesis genes: nadR (LMA04_13920).
Step 5: Deamino-NAD+ <=> NAD+. ATP + Deamino-NAD+ + Ammonia <=> AMP + Diphosphate + NAD+ (R00189, EC 6.3.1.5). Catalysed by NAD+ synthase: nadE (LMA04_03725).

Pantothenate biosynthesis, valine/L-aspartate => pantothenate (module M00119, complete in this genome):
Step 1: L-Valine <=> 3-Methyl-2-oxobutanoic acid. Reaction R01214 (LMA04_13085), as in step 5 of module M00019.
Step 2: 3-Methyl-2-oxobutanoic acid <=> 2-Dehydropantoate. 5,10-Methylenetetrahydrofolate + 3-Methyl-2-oxobutanoic acid + H2O <=> Tetrahydrofolate + 2-Dehydropantoate (R01226, EC 2.1.2.11). Catalysed by 3-methyl-2-oxobutanoate hydroxymethyltransferase: panB (LMA04_08380).
Step 3: 2-Dehydropantoate <=> (R)-Pantoate. (R)-Pantoate + NADP+ <=> 2-Dehydropantoate + NADPH + H+ (R02472, EC 1.1.1.169). Catalysed by 2-dehydropantoate 2-reductase: panE (LMA04_07545).
Step 4: New starting compound: L-Aspartate <=> beta-Alanine. L-Aspartate <=> beta-Alanine + CO2 (R00489, EC 4.1.1.11). Catalysed by aspartate 1-decarboxylase: panD (LMA04_08390).
Step 5: (R)-Pantoate + beta-Alanine <=> Pantothenate. ATP + (R)-Pantoate + beta-Alanine <=> AMP + Diphosphate + Pantothenate (R02473, EC 6.3.2.1). Catalysed by pantoate--beta-alanine ligase: panC (LMA04_08385).

Coenzyme A biosynthesis, pantothenate => CoA (module M00120, complete in this genome):
Step 1: Pantothenate <=> D-4'-Phosphopantothenate. ATP + Pantothenate <=> ADP + D-4'-Phosphopantothenate (R03018, EC 2.7.1.33). Catalysed by type I pantothenate kinase: coaA (LMA04_13515).
Step 2: D-4'-Phosphopantothenate <=> (R)-4'-Phosphopantothenoyl-L-cysteine. CTP + D-4'-Phosphopantothenate + L-Cysteine <=> CMP + Diphosphate + (R)-4'-Phosphopantothenoyl-L-cysteine (R04231, EC 6.3.2.5). Catalysed by phosphopantothenoylcysteine decarboxylase / phosphopantothenate---cysteine ligase: coaBC (LMA04_11970).
Step 3: (R)-4'-Phosphopantothenoyl-L-cysteine <=> Pantetheine 4'-phosphate. (R)-4'-Phosphopantothenoyl-L-cysteine <=> Pantetheine 4'-phosphate + CO2 (R03269, EC 4.1.1.36). Catalysed by phosphopantothenoylcysteine decarboxylase / phosphopantothenate---cysteine ligase: coaBC.
Step 4: Pantetheine 4'-phosphate <=> Dephospho-CoA. ATP + Pantetheine 4'-phosphate <=> Diphosphate + Dephospho-CoA (R03035, EC 2.7.7.3). Catalysed by pantetheine-phosphate adenylyltransferase: coaD (LMA04_11945).
Step 5: Dephospho-CoA <=> CoA. ATP + Dephospho-CoA <=> ADP + CoA (R00130, EC 2.7.1.24). Catalysed by dephospho-CoA kinase: coaE (LMA04_08550).

Biotin biosynthesis, pimeloyl-ACP/CoA => biotin (module M00123, complete in this genome):
Step 1: Pimeloyl-[acyl-carrier protein] <=> 8-Amino-7-oxononanoate. Pimeloyl-[acyl-carrier protein] + L-Alanine <=> 8-Amino-7-oxononanoate + Acyl-carrier protein + CO2 (R10124, EC 2.3.1.47). Catalysed by 8-amino-7-oxononanoate synthase: bioF (LMA04_05820).
Step 2: New starting compound: Pimeloyl-CoA <=> 8-Amino-7-oxononanoate. Pimeloyl-CoA + L-Alanine <=> 8-Amino-7-oxononanoate + CoA + CO2 (R03210, EC 2.3.1.47). Catalysed by 8-amino-7-oxononanoate synthase: bioF.
Step 3: 8-Amino-7-oxononanoate <=> 7,8-Diaminononanoate. S-Adenosyl-L-methionine + 8-Amino-7-oxononanoate <=> S-Adenosyl-4-methylthio-2-oxobutanoate + 7,8-Diaminononanoate (R03231, EC 2.6.1.62). Catalysed by adenosylmethionine---8-amino-7-oxononanoate aminotransferase: bioA (LMA04_05830).
Step 4: 7,8-Diaminononanoate <=> Dethiobiotin. ATP + 7,8-Diaminononanoate + CO2 <=> ADP + Orthophosphate + Dethiobiotin (R03182, EC 6.3.3.3). Catalysed by dethiobiotin synthetase: bioD (LMA04_02915), bioD (LMA04_05810).
Step 5: Dethiobiotin <=> Biotin. Dethiobiotin + Sulfur donor + 2 S-Adenosyl-L-methionine + 2 e- + 2 H+ <=> Biotin + 2 L-Methionine + 2 5'-Deoxyadenosine (R01078, EC 2.8.1.6). Catalysed by biotin synthase: bioB (LMA04_05825).

Ascorbate degradation, ascorbate => D-xylulose-5P (module M00550, complete in this genome):
Step 1: Ascorbate <=> L-Ascorbate 6-phosphate. Protein N(pi)-phospho-L-histidine + Ascorbate <=> Protein histidine + L-Ascorbate 6-phosphate (R07671, EC 2.7.1.194). Catalysed by ascorbate PTS system EIIA or EIIAB component: LMA04_07870, ulaC (LMA04_14690); ascorbate PTS system EIIB component: LMA04_07865, ulaB (LMA04_14685); ascorbate PTS system EIIC component: ulaA (LMA04_14680).
Step 2: L-Ascorbate 6-phosphate <=> 3-Dehydro-L-gulonate 6-phosphate. L-Ascorbate 6-phosphate + H2O <=> 3-Dehydro-L-gulonate 6-phosphate (R07677, EC 3.1.1.-). Catalysed by L-ascorbate 6-phosphate lactonase: ulaG (LMA04_14675).
Step 3: 3-Dehydro-L-gulonate 6-phosphate <=> L-Xylulose 5-phosphate. 3-Dehydro-L-gulonate 6-phosphate + H+ <=> L-Xylulose 5-phosphate + CO2 (R07125, EC 4.1.1.85). Catalysed by 3-dehydro-L-gulonate-6-phosphate decarboxylase: LMA04_14695.
Step 4: L-Xylulose 5-phosphate <=> L-Ribulose 5-phosphate. L-Ribulose 5-phosphate <=> L-Xylulose 5-phosphate (R03244, EC 5.1.3.22). Catalysed by L-ribulose-5-phosphate 3-epimerase: LMA04_14700.
Step 5: L-Ribulose 5-phosphate <=> D-Xylulose 5-phosphate (R05850, EC 5.1.3.4). Catalysed by L-ribulose-5-phosphate 4-epimerase: araD (LMA04_08750), LMA04_14705.

Galactonate degradation, De Ley-Doudoroff pathway, galactonate => glycerate-3P (module M00552, complete in this genome):
Step 1: D-Galactonate <=> 2-Dehydro-3-deoxy-D-galactonate. D-Galactonate <=> 2-Dehydro-3-deoxy-D-galactonate + H2O (R03033, EC 4.2.1.6). Catalysed by galactonate dehydratase: dgoD (LMA04_12270).
Step 2: 2-Dehydro-3-deoxy-D-galactonate <=> 2-Dehydro-3-deoxy-6-phospho-D-galactonate. ATP + 2-Dehydro-3-deoxy-D-galactonate <=> ADP + 2-Dehydro-3-deoxy-6-phospho-D-galactonate (R03387, EC 2.7.1.58). Catalysed by 2-dehydro-3-deoxygalactonokinase: LMA04_12280.
Step 3: 2-Dehydro-3-deoxy-6-phospho-D-galactonate <=> D-Glyceraldehyde 3-phosphate. 2-Dehydro-3-deoxy-6-phospho-D-galactonate <=> Pyruvate + D-Glyceraldehyde 3-phosphate (R01064, EC 4.1.2.21). Catalysed by 2-dehydro-3-deoxyphosphogalactonate aldolase: LMA04_12275.
Step 4: D-Glyceraldehyde 3-phosphate <=> 3-Phospho-D-glyceroyl phosphate. Reaction R01061 (gapA, gap), as in step 6 of module M00001.
Step 5: 3-Phospho-D-glyceroyl phosphate <=> 3-Phospho-D-glycerate. Reaction R01512 (pgk), as in step 7 of module M00001.

Galacturonate degradation, bacteria, galacturonate => pyruvate + glyceraldehyde-3P (module M00631, complete in this genome):
Step 1: D-Galacturonate <=> D-Tagaturonate (R01983, EC 5.3.1.12). Catalysed by glucuronate isomerase: uxaC.
Step 2: D-Tagaturonate <=> D-Altronate. D-Altronate + NAD+ <=> D-Tagaturonate + NADH + H+ (R02555, EC 1.1.1.58). Catalysed by tagaturonate reductase: LMA04_02710.
Step 3: D-Altronate <=> 2-Dehydro-3-deoxy-D-gluconate. D-Altronate <=> 2-Dehydro-3-deoxy-D-gluconate + H2O (R01540, EC 4.2.1.7). Catalysed by altronate hydrolase: LMA04_09640.
Step 4: 2-Dehydro-3-deoxy-D-gluconate <=> 2-Dehydro-3-deoxy-6-phospho-D-gluconate. Reaction R01541 (LMA04_11465, LMA04_11660), as in step 4 of module M00061.
Step 5: 2-Dehydro-3-deoxy-6-phospho-D-gluconate <=> Pyruvate + D-Glyceraldehyde 3-phosphate. Reaction R05605 (kdgA), as in step 5 of module M00061.

Arginine succinyltransferase pathway, arginine => glutamate (module M00879, complete in this genome):
Step 1: L-Arginine <=> N2-Succinyl-L-arginine. Succinyl-CoA + L-Arginine <=> CoA + N2-Succinyl-L-arginine (R00832, EC 2.3.1.109). Catalysed by arginine N-succinyltransferase: astA (LMA04_03760).
Step 2: N2-Succinyl-L-arginine <=> N2-Succinyl-L-ornithine. N2-Succinyl-L-arginine + 2 H2O <=> N2-Succinyl-L-ornithine + CO2 + 2 Ammonia (R04189, EC 3.5.3.23). Catalysed by succinylarginine dihydrolase: astB (LMA04_03750).
Step 3: N2-Succinyl-L-ornithine <=> N-Succinyl-L-glutamate 5-semialdehyde. N2-Succinyl-L-ornithine + 2-Oxoglutarate <=> N-Succinyl-L-glutamate 5-semialdehyde + L-Glutamate (R04217, EC 2.6.1.81). Catalysed by succinylornithine aminotransferase: LMA04_03765.
Step 4: N-Succinyl-L-glutamate 5-semialdehyde <=> N-Succinyl-L-glutamate. N-Succinyl-L-glutamate 5-semialdehyde + NAD+ + H2O <=> N-Succinyl-L-glutamate + NADH + H+ (R05049, EC 1.2.1.71). Catalysed by succinylglutamic semialdehyde dehydrogenase: astD (LMA04_03755).
Step 5: N-Succinyl-L-glutamate <=> L-Glutamate. N-Succinyl-L-glutamate + H2O <=> L-Glutamate + Succinate (R00411, EC 3.5.1.96). Catalysed by succinylglutamate desuccinylase: astE (LMA04_03745).

Molybdenum cofactor biosynthesis, GTP => molybdenum cofactor (module M00880, complete in this genome):
Step 1: GTP <=> (8S)-3',8-Cyclo-7,8-dihydroguanosine 5'-triphosphate. GTP + S-Adenosyl-L-methionine + Reduced acceptor <=> (8S)-3',8-Cyclo-7,8-dihydroguanosine 5'-triphosphate + 5'-Deoxyadenosine + L-Methionine + Acceptor (R09394, EC 4.1.99.22). Catalysed by GTP 3',8-cyclase: moaA (LMA04_05775).
Step 2: (8S)-3',8-Cyclo-7,8-dihydroguanosine 5'-triphosphate <=> Precursor Z. (8S)-3',8-Cyclo-7,8-dihydroguanosine 5'-triphosphate + H2O <=> Precursor Z + Diphosphate (R11372, EC 4.6.1.17). Catalysed by cyclic pyranopterin monophosphate synthase: moaC (LMA04_05765).
Step 3: Precursor Z <=> Molybdopterin. Precursor Z + 2 Thiocarboxy-[sulfur-carrier protein] <=> Molybdopterin + 2 Sulfur-carrier protein (R09395, EC 2.8.1.12). Catalysed by molybdopterin synthase catalytic subunit: moaE (LMA04_05755).
Step 4: Molybdopterin <=> Adenylated molybdopterin. ATP + Molybdopterin <=> Diphosphate + Adenylated molybdopterin (R09726, EC 2.7.7.75). Catalysed by molybdopterin adenylyltransferase: moaB (LMA04_05770); molybdopterin adenylyltransferase: mog (LMA04_15435).
Step 5: Adenylated molybdopterin <=> Molybdoenzyme molybdenum cofactor. Adenylated molybdopterin + Molybdate <=> Molybdoenzyme molybdenum cofactor + AMP + H2O (R09735, EC 2.10.1.1). Catalysed by molybdopterin molybdotransferase: moeA (LMA04_05485).

Adenine ribonucleotide biosynthesis, IMP => ADP,ATP (module M00049, complete in this genome):
Step 1: IMP <=> N6-(1,2-Dicarboxyethyl)-AMP. GTP + IMP + L-Aspartate <=> GDP + Orthophosphate + N6-(1,2-Dicarboxyethyl)-AMP (R01135, EC 6.3.4.4). Catalysed by adenylosuccinate synthase: LMA04_14570.
Step 2: N6-(1,2-Dicarboxyethyl)-AMP <=> AMP. N6-(1,2-Dicarboxyethyl)-AMP <=> Fumarate + AMP (R01083, EC 4.3.2.2). Catalysed by adenylosuccinate lyase: purB.
Step 3: AMP <=> ADP. ATP + AMP <=> 2 ADP (R00127, EC 2.7.4.3). Catalysed by adenylate kinase: adk (LMA04_07235).
Step 4: ADP <=> ATP. ATP + NDP <=> ADP + Nucleoside triphosphate (R00331, EC 2.7.4.6). Catalysed by nucleoside-diphosphate kinase: ndk.

Polyamine biosynthesis, arginine => agmatine => putrescine => spermidine (module M00133, complete in this genome):
Step 1: L-Arginine <=> Agmatine. L-Arginine <=> Agmatine + CO2 (R00566, EC 4.1.1.19). Catalysed by arginine decarboxylase: speA (LMA04_15685).
Step 2: Agmatine <=> Putrescine. Agmatine + H2O <=> Putrescine + Urea (R01157, EC 3.5.3.11). Catalysed by agmatinase: speB (LMA04_15710).
Step 3: New starting compound: S-Adenosyl-L-methionine <=> S-Adenosylmethioninamine. Reaction R00178 (speD), as in step 2 of module M00034.
Step 4: S-Adenosylmethioninamine + Putrescine <=> Spermidine. Reaction R01920 (speE), as in step 3 of module M00034.

CMP-KDO biosynthesis, ribulose-5P => CMP-KDO (module M00063, complete in this genome):
Step 1: D-Ribulose 5-phosphate <=> D-Arabinose 5-phosphate. D-Arabinose 5-phosphate <=> D-Ribulose 5-phosphate (R01530, EC 5.3.1.13). Catalysed by arabinose-5-phosphate isomerase: kdsD (LMA04_10090).
Step 2: D-Arabinose 5-phosphate <=> 3-Deoxy-D-manno-octulosonate 8-phosphate. 3-Deoxy-D-manno-octulosonate 8-phosphate + Orthophosphate <=> Phosphoenolpyruvate + D-Arabinose 5-phosphate + H2O (R03254, EC 2.5.1.55). Catalysed by 2-dehydro-3-deoxyphosphooctonate aldolase (KDO 8-P synthase): kdsA (LMA04_00985).
Step 3: 3-Deoxy-D-manno-octulosonate 8-phosphate <=> 3-Deoxy-D-manno-octulosonate. 3-Deoxy-D-manno-octulosonate 8-phosphate + H2O <=> 3-Deoxy-D-manno-octulosonate + Orthophosphate (R03350, EC 3.1.3.45). Catalysed by 3-deoxy-D-manno-octulosonate 8-phosphate phosphatase (KDO 8-P phosphatase): kdsC (LMA04_10095).
Step 4: 3-Deoxy-D-manno-octulosonate <=> CMP-3-deoxy-D-manno-octulosonate. CTP + 3-Deoxy-D-manno-octulosonate <=> Diphosphate + CMP-3-deoxy-D-manno-octulosonate (R03351, EC 2.7.7.38). Catalysed by 3-deoxy-manno-octulosonate cytidylyltransferase (CMP-KDO synthetase): kdsB (LMA04_05050).

Assimilatory sulfate reduction, sulfate => H2S (module M00176, complete in this genome):
Step 1: Sulfate <=> Adenylyl sulfate. ATP + Sulfate <=> Diphosphate + Adenylyl sulfate (R00529, EC 2.7.7.4). Catalysed by sulfate adenylyltransferase subunit 1: cysN (LMA04_16530); sulfate adenylyltransferase subunit 2: cysD (LMA04_16525).
Step 2: Adenylyl sulfate <=> 3'-Phosphoadenylyl sulfate. ATP + Adenylyl sulfate <=> ADP + 3'-Phosphoadenylyl sulfate (R00509, EC 2.7.1.25). Catalysed by adenylylsulfate kinase: cysC (LMA04_16535).
Step 3: 3'-Phosphoadenylyl sulfate <=> Sulfite. Thioredoxin + 3'-Phosphoadenylyl sulfate <=> Thioredoxin disulfide + Sulfite + Adenosine 3',5'-bisphosphate (R02021, EC 1.8.4.8). Catalysed by phosphoadenosine phosphosulfate reductase: cysH (LMA04_16505).
Step 4: Sulfite <=> Hydrogen sulfide. Hydrogen sulfide + 3 NADP+ + 3 H2O <=> Sulfite + 3 NADPH + 3 H+ (R00858, EC 1.8.1.2). Catalysed by sulfite reductase (NADPH) flavoprotein alpha-component: cysJ (LMA04_16495); sulfite reductase (NADPH) hemoprotein beta-component: cysI (LMA04_16500).

Glycine cleavage system (module M00621, complete in this genome):
Step 1: Glycine + Lipoylprotein <=> [Protein]-S8-aminomethyldihydrolipoyllysine + CO2 (R03425, EC 1.4.4.2). Catalysed by glycine cleavage system P protein (glycine dehydrogenase): gcvP (LMA04_15865).
Step 2: [Protein]-S8-aminomethyldihydrolipoyllysine + Tetrahydrofolate <=> Dihydrolipoylprotein + 5,10-Methylenetetrahydrofolate + Ammonia (R04125, EC 2.1.2.10). Catalysed by glycine cleavage system T protein (aminomethyltransferase): gcvT (LMA04_15855).
Step 3: Dihydrolipoylprotein <=> Lipoylprotein. Dihydrolipoylprotein + NAD+ <=> Lipoylprotein + NADH + H+ (R03815, EC 1.8.1.4). Catalysed by dihydrolipoyl dehydrogenase: lpdA.
Step 4: From the substrate of step 2: Glycine + Tetrahydrofolate <=> Ammonia + 5,10-Methylenetetrahydrofolate. Glycine + Tetrahydrofolate + NAD+ <=> 5,10-Methylenetetrahydrofolate + Ammonia + CO2 + NADH + H+ (R01221, EC 1.4.1.27). Catalysed by glycine cleavage system P protein (glycine dehydrogenase): gcvP; dihydrolipoyl dehydrogenase: lpdA; glycine cleavage system T protein (aminomethyltransferase): gcvT; glycine cleavage system H protein: gcvH (LMA04_15860).

Galactose degradation, Leloir pathway, galactose => alpha-D-glucose-1P (module M00632, complete in this genome):
Step 1: D-Galactose <=> alpha-D-Galactose (R10619, EC 5.1.3.3). Catalysed by aldose 1-epimerase: galM (LMA04_05910).
Step 2: alpha-D-Galactose <=> alpha-D-Galactose 1-phosphate. ATP + alpha-D-Galactose <=> ADP + alpha-D-Galactose 1-phosphate (R01092, EC 2.7.1.6). Catalysed by galactokinase: galK (LMA04_05905).
Step 3: alpha-D-Galactose 1-phosphate + UDP-glucose <=> UDP-alpha-D-galactose + D-Glucose 1-phosphate. UDP-glucose + alpha-D-Galactose 1-phosphate <=> D-Glucose 1-phosphate + UDP-alpha-D-galactose (R00955, EC 2.7.7.12). Catalysed by UDPglucose--hexose-1-phosphate uridylyltransferase: galT (LMA04_05900).
Step 4: UDP-alpha-D-galactose <=> UDP-glucose. UDP-glucose <=> UDP-alpha-D-galactose (R00291, EC 5.1.3.2). Catalysed by UDP-glucose 4-epimerase: galE (LMA04_05895).

Leucine biosynthesis, 2-oxoisovalerate => 2-oxoisocaproate (module M00432, complete in this genome):
Step 1: 3-Methyl-2-oxobutanoic acid + Acetyl-CoA <=> alpha-Isopropylmalate. alpha-Isopropylmalate + CoA <=> Acetyl-CoA + 3-Methyl-2-oxobutanoic acid + H2O (R01213, EC 2.3.3.13). Catalysed by 2-isopropylmalate synthase: leuA (LMA04_08680), leuA (LMA04_16925).
Step 2: alpha-Isopropylmalate => (2R,3S)-3-Isopropylmalate. alpha-Isopropylmalate <=> 2-Isopropylmaleate + H2O (R03968, EC 4.2.1.33). Catalysed by 3-isopropylmalate/(R)-2-methylmalate dehydratase large subunit: leuC (LMA04_08690); 3-isopropylmalate/(R)-2-methylmalate dehydratase small subunit: leuD (LMA04_08695). Then: (2R,3S)-3-Isopropylmalate <=> 2-Isopropylmaleate + H2O (R04001, EC 4.2.1.33). Catalysed by 3-isopropylmalate/(R)-2-methylmalate dehydratase large subunit: leuC; 3-isopropylmalate/(R)-2-methylmalate dehydratase small subunit: leuD.
Step 3: (2R,3S)-3-Isopropylmalate <=> 4-Methyl-2-oxopentanoate. (2R,3S)-3-Isopropylmalate + NAD+ <=> (2S)-2-Isopropyl-3-oxosuccinate + NADH + H+ (R04426, EC 1.1.1.85). Catalysed by 3-isopropylmalate dehydrogenase: leuB (LMA04_08685). Then: 4-Methyl-2-oxopentanoate + CO2 <=> (2S)-2-Isopropyl-3-oxosuccinate (R01652). Non-enzymatic.

Fatty acid biosynthesis, initiation (module M00082, complete in this genome):
Step 1: Acetyl-CoA <=> Malonyl-CoA. ATP + Acetyl-CoA + HCO3- <=> ADP + Orthophosphate + Malonyl-CoA (R00742, EC 6.4.1.2). Catalysed by acetyl-CoA carboxylase, biotin carboxylase subunit: accC (LMA04_10355); acetyl-CoA carboxylase carboxyl transferase subunit alpha: accA (LMA04_08170); acetyl-CoA carboxylase carboxyl transferase subunit beta: accD (LMA04_18855); acetyl-CoA carboxylase biotin carboxyl carrier protein: accB (LMA04_10350).
Step 2: Malonyl-CoA <=> Malonyl-[acyl-carrier protein]. Malonyl-CoA + Acyl-carrier protein <=> CoA + Malonyl-[acyl-carrier protein] (R01626, EC 2.3.1.39). Catalysed by [acyl-carrier-protein] S-malonyltransferase: fabD (LMA04_04235).
Step 3: From the substrate of step 1: Acetyl-CoA <=> Acetyl-[acyl-carrier protein]. Reaction R01624.
Step 4: Acetyl-[acyl-carrier protein] + Malonyl-[acyl-carrier protein] <=> Acetoacetyl-[acp]. Reaction R04355 (fabB, fabF), as in step 1 of module M00083.
- Alternative to steps 3-4: Acetyl-CoA + Malonyl-[acyl-carrier protein] <=> Acetoacetyl-[acp]. Acetyl-CoA + Malonyl-[acyl-carrier protein] <=> Acetoacetyl-[acp] + CoA + CO2 (R10707, EC 2.3.1.180). Catalysed by 3-oxoacyl-[acyl-carrier-protein] synthase III: LMA04_04240.

Pyruvate oxidation, pyruvate => acetyl-CoA (module M00307, complete in this genome):
Step 1: Pyruvate + Thiamin diphosphate => 2-(alpha-Hydroxyethyl)thiamine diphosphate. Pyruvate + Thiamin diphosphate <=> 2-(alpha-Hydroxyethyl)thiamine diphosphate + CO2 (R00014, EC 1.2.4.1, 2.2.1.6). Catalysed by pyruvate dehydrogenase E1 component: aceE (LMA04_08490); acetolactate synthase I/II/III large subunit: ilvI, ilvB, ilvG; acetolactate synthase I/III small subunit: ilvN; acetolactate synthase II small subunit: ilvM.
Step 2: 2-(alpha-Hydroxyethyl)thiamine diphosphate + Enzyme N6-(lipoyl)lysine <=> [Dihydrolipoyllysine-residue acetyltransferase] S-acetyldihydrolipoyllysine + Thiamin diphosphate (R03270, EC 1.2.4.1). Catalysed by pyruvate dehydrogenase E1 component: aceE.
Step 3: [Dihydrolipoyllysine-residue acetyltransferase] S-acetyldihydrolipoyllysine => Acetyl-CoA + Enzyme N6-(dihydrolipoyl)lysine. Acetyl-CoA + Enzyme N6-(dihydrolipoyl)lysine <=> CoA + [Dihydrolipoyllysine-residue acetyltransferase] S-acetyldihydrolipoyllysine (R02569, EC 2.3.1.12). Catalysed by pyruvate dehydrogenase E2 component (dihydrolipoyllysine-residue acetyltransferase): aceF (LMA04_08485).
- Alternative to steps 1-3: Pyruvate <=> Acetyl-CoA. Pyruvate + CoA + NAD+ <=> Acetyl-CoA + CO2 + NADH + H+ (R00209, EC 1.2.1.104). Catalysed by pyruvate dehydrogenase E1 component: aceE; dihydrolipoyl dehydrogenase: lpdA; pyruvate dehydrogenase E2 component (dihydrolipoyllysine-residue acetyltransferase): aceF. Alternatively: 2 Reduced ferredoxin + Acetyl-CoA + CO2 + 2 H+ <=> 2 Oxidized ferredoxin + Pyruvate + CoA (R01196, EC 1.2.7.1). Catalysed by pyruvate-ferredoxin/flavodoxin oxidoreductase: nifJ (LMA04_01790). Alternatively: Pyruvate + CoA + Oxidized flavodoxin <=> Acetyl-CoA + CO2 + Reduced flavodoxin (R10866, EC 1.2.8.1). Catalysed by pyruvate-ferredoxin/flavodoxin oxidoreductase: nifJ.
Step 4: Enzyme N6-(dihydrolipoyl)lysine <=> Enzyme N6-(lipoyl)lysine. Reaction R07618 (lpdA), as in step 6 of module M00009.

dTDP-L-Rha biosynthesis, Glc-1P => dTDP-L-Rha (module M00793, complete in this genome):
Step 1: D-Glucose 1-phosphate <=> dTDP-glucose. dTTP + D-Glucose 1-phosphate <=> Diphosphate + dTDP-glucose (R02328, EC 2.7.7.24). Catalysed by glucose-1-phosphate thymidylyltransferase: rfbA (LMA04_19855).
Step 2: dTDP-glucose <=> dTDP-4-oxo-6-deoxy-D-glucose. dTDP-glucose <=> dTDP-4-oxo-6-deoxy-D-glucose + H2O (R06513, EC 4.2.1.46). Catalysed by dTDP-glucose 4,6-dehydratase: rfbB (LMA04_19845).
Step 3: dTDP-4-oxo-6-deoxy-D-glucose <=> dTDP-4-dehydro-beta-L-rhamnose (R06514, EC 5.1.3.13). Catalysed by dTDP-4-dehydrorhamnose 3,5-epimerase: rfbC (LMA04_19860).
Step 4: dTDP-4-dehydro-beta-L-rhamnose <=> dTDP-L-rhamnose. dTDP-L-rhamnose + NADP+ <=> dTDP-4-dehydro-beta-L-rhamnose + NADPH + H+ (R02777, EC 1.1.1.133). Catalysed by dTDP-4-dehydrorhamnose reductase: rfbD (LMA04_19850).

Lipoic acid biosynthesis, plants and bacteria, octanoyl-ACP => dihydrolipoyl-E2/H (module M00881, complete in this genome):
Step 1: Octanoyl-[acp] <=> [Lipoyl-carrier protein E2]-N6-octanoyl-L-lysine. Octanoyl-[acp] + Lipoyl-carrier protein E2 <=> [Lipoyl-carrier protein E2]-N6-octanoyl-L-lysine + Acyl-carrier protein (R12427, EC 2.3.1.181). Catalysed by lipoyl(octanoyl) transferase: lipB (LMA04_06435).
Step 2: [Lipoyl-carrier protein E2]-N6-octanoyl-L-lysine <=> Enzyme N6-(dihydrolipoyl)lysine. [Lipoyl-carrier protein E2]-N6-octanoyl-L-lysine + [Fe-S] cluster scaffold protein carrying a [4Fe-4S]2+ cluster + 2 S-Adenosyl-L-methionine + 2 Reduced [2Fe-2S] ferredoxin + 8 H+ <=> Enzyme N6-(dihydrolipoyl)lysine + [Fe-S] cluster scaffold protein + 2 Hydrogen sulfide + 4 Fe2+ + 2 L-Methionine + 2 5'-Deoxyadenosine + 2 Oxidized [2Fe-2S] ferredoxin (R12423, EC 2.8.1.8). Catalysed by lipoyl synthase: lipA (LMA04_06445).
Step 3: From the substrate of step 1: Octanoyl-[acp] <=> [Glycine cleavage system H]-N6-octanoyl-L-lysine. Octanoyl-[acp] + Glycine cleavage system H <=> [Glycine cleavage system H]-N6-octanoyl-L-lysine + Acyl-carrier protein (R12428, EC 2.3.1.181). Catalysed by lipoyl(octanoyl) transferase: lipB.
Step 4: [Glycine cleavage system H]-N6-octanoyl-L-lysine <=> Dihydrolipoylprotein. [Glycine cleavage system H]-N6-octanoyl-L-lysine + [Fe-S] cluster scaffold protein carrying a [4Fe-4S]2+ cluster + 2 S-Adenosyl-L-methionine + 2 Reduced [2Fe-2S] ferredoxin + 8 H+ <=> Dihydrolipoylprotein + [Fe-S] cluster scaffold protein + 2 Hydrogen sulfide + 4 Fe2+ + 2 L-Methionine + 2 5'-Deoxyadenosine + 2 Oxidized [2Fe-2S] ferredoxin (R12424, EC 2.8.1.8). Catalysed by lipoyl synthase: lipA.

Guanine ribonucleotide degradation, GMP => Urate (module M00959, complete in this genome):
Step 1: GMP <=> Guanosine. GMP + H2O <=> Guanosine + Orthophosphate (R01227, EC 3.1.3.5, 3.1.3.-). Catalysed by 5'/3'-nucleotidase: surE; 5'-nucleotidase / UDP-sugar diphosphatase: ushA; GMP/IMP 5'-nucleotidase: yrfG.
Step 2: Guanosine <=> Guanine. Guanosine + Orthophosphate <=> Guanine + alpha-D-Ribose 1-phosphate (R02147, EC 2.4.2.1). Catalysed by purine-nucleoside phosphorylase: deoD; purine-nucleoside/S-methyl-5'-thioadenosine phosphorylase / adenosine deaminase: pgeF; purine/pyrimidine-nucleoside phosphorylase: ppnP.
Step 3: Guanine <=> Xanthine. Guanine + H2O <=> Xanthine + Ammonia (R01676, EC 3.5.4.3). Catalysed by guanine deaminase: guaD (LMA04_04790).
Step 4: Xanthine <=> Urate. Reaction R02103 (LMA04_00890, LMA04_00895, paoA), as in step 7 of module M00958.
